One subsystem of ecModel (SysBioChalmers/EnzymeConstrained_humanModels), a genome-scale metabolic model of Homo sapiens: 8 reactions and 3 genes.

1. (No1)
   ATP [cytosol] + lipoic acid [cytosol] + 1.4172e-07 prot_Q9Y234 [extracellular] => lipoyl-AMP [cytosol] + PPi [cytosol]
   Genes: LIPT1

2. (No1)
   apoA1 [cytosol] + lipoyl-AMP [cytosol] + 1.4172e-07 prot_Q9Y234 [extracellular] => N6-(lipoyl)lysine [cytosol] + AMP [cytosol]
   Genes: LIPT1

3. (arm)
   2 H+ + octanoyl-[ACP] + 2 PAPS + 2 SAM => pmet_HMR_6400  (cytosol)
   Genes: LIAS or LIPT2

4. (No1)
   pmet_HMR_6400 [cytosol] + 1.213e-06 prot_O43766 [extracellular] => 2 5-deoxyadenosine [cytosol] + lipoyl-[ACP] [cytosol] + 2 methionine [cytosol] + 2 PAP [cytosol]
   Genes: LIAS

5. (No1)
   apoA1 [cytosol] + lipoyl-[ACP] [cytosol] + 0.0013889 prot_A6NK58 [extracellular] => [ACP] [cytosol] + N6-(lipoyl)lysine [cytosol]
   Genes: LIPT2

6. (No2)
   pmet_HMR_6400 [cytosol] + 0.0013889 prot_A6NK58 [extracellular] => 2 5-deoxyadenosine [cytosol] + lipoyl-[ACP] [cytosol] + 2 methionine [cytosol] + 2 PAP [cytosol]
   Genes: LIPT2

7. (No1)
   apoA1 [cytosol] + octanoyl-[ACP] [cytosol] + 0.0013889 prot_A6NK58 [extracellular] => [ACP] [cytosol] + N6-(octanoyl)lysine [cytosol]
   Genes: LIPT2

8. (No1)
   N6-(octanoyl)lysine [cytosol] + 2 H+ [cytosol] + 2 PAPS [cytosol] + 2 SAM [cytosol] + 1.213e-06 prot_O43766 [extracellular] => N6-(lipoyl)lysine [cytosol] + 2 5-deoxyadenosine [cytosol] + 2 methionine [cytosol] + 2 PAP [cytosol]
   Genes: LIAS

Subsystem: Lipoic acid metabolism